Path2Models BMID000000141197: Atrazine degradation
Organism: Asticcacaulis excentricus (strain ATCC 15261 / DSM 4724 / VKM B-1370 / CB 48)
1 reaction and 2 genes.
The model assigns no subsystems; reactions are grouped by the KEGG pathway of their KEGG reaction, so a group may be only a fragment of its pathway. Arrows are two-way because the pipeline did not curate directions.

- 3 H(+) + urea-1-carboxylate + H2O <=> 2 CO(2) + 2 NH4(+) in the intracellular. urea-1-carboxylate amidohydrolase (EC 3.5.1.54), encoded by Astex_3642 or MetaCyc_GJ7A_3704_MONOMER.